Organism: Mus musculus
Category: Metabolite Pathway / Metabolic

Summary
A triglyceride (TG, triacylglycerol, TAG, or triacylglyceride) is an ester derived from glycerol and three fatty acids. Triglycerides are the main constituents of body fat in humans and other animals, as well as vegetable fat. They are also present in the blood to enable the bidirectional transference of adipose fat and blood glucose from the liver, and are a major component of human skin oils. (Wikipedia) De novo biosynthesis of triglycerides is also known as the phosphatidic acid pathway, and it is mainly associated with the liver and adipose tissue. All membrane-localized enzymes are coloured dark green in the image. First, dihydroxyacetone phosphate (or glycerone phosphate) from glycolysis is used by the cytosolic enzyme glycerol-3-phosphate dehydrogenase [NAD(+)] to synthesize sn-glycerol 3-phosphate. Second, the mitochondrial outer membrane enzyme glycerol-3-phosphate acyltransferase esterifies an acyl-group to the sn-1 position of sn-glycerol 3-phosphate to form 1-acyl-sn-glycerol 3-phosphate (lysophosphatidic acid or LPA). The next three steps are localized to the endoplasmic reticulum membrane. The enzyme 1-acyl-sn-glycerol-3-phosphate acyltransferase converts LPA into phosphatidic acid (1,2-diacyl-sn-glycerol 3-phosphate) by esterifying an acyl-group to the sn-2 position of the glycerol backbone. Next, magnesium-dependent phosphatidate phosphatase catalyzes the conversion of phosphatidic acid into diacylglycerol. Last, the enzyme diacylglycerol O-acyltransferase synthesizes triacylglycerol from diacylglycerol and a fatty acyl-CoA.

Reactions among these elements
1. Dihydroxyacetone phosphate + NADH => Glycerol 3-phosphate + NAD; enzyme: Glycerol-3-phosphate dehydrogenase [NAD(+)], cytoplasmic (Gpd1)
2. Osbondoyl-CoA + Glycerol 3-phosphate => Coenzyme A + LysoPA(22:5(4Z,7Z,10Z,13Z,16Z)/0:0); enzyme: Glycerol-3-phosphate acyltransferase (Gpam)
3. LysoPA(22:5(4Z,7Z,10Z,13Z,16Z)/0:0) + Oleoyl-CoA => Coenzyme A + PA(22:5(4Z,7Z,10Z,13Z,16Z)/18:1(9Z)); enzyme: 1-Acyl-sn-glycerol-3-phosphate acyltransferase
4. PA(22:5(4Z,7Z,10Z,13Z,16Z)/18:1(9Z)) + Water => DG(22:5(4Z,7Z,10Z,13Z,16Z)/18:1(9Z)/0:0) + Phosphate; enzyme: Phosphatidate phosphatase
5. DG(22:5(4Z,7Z,10Z,13Z,16Z)/18:1(9Z)/0:0) + α-Linolenoyl-CoA => TG(22:5(4Z,7Z,10Z,13Z,16Z)/18:1(9Z)/18:3(9Z,12Z,15Z)) + Coenzyme A; enzyme: Diacylglycerol O-acyltransferase

Proteins
Glycerol-3-phosphate dehydrogenase [NAD(+)], cytoplasmic (Gpd1, P13707); Glycerol-3-phosphate dehydrogenase [NAD(+)], cytoplasmic (Gpd1, Q5DTS5); Glycerol-3-phosphate acyltransferase; 1-acyl-sn-glycerol-3-phosphate acyltransferase

Genes in the diagram
Gpam, Agpat1, Lpin1, Dgat1

Metabolites
Coenzyme A; DG(22:5(4Z,7Z,10Z,13Z,16Z)/18:1(9Z)/0:0); Dihydroxyacetone phosphate; Glycerol 3-phosphate; Hydrogen Ion; LysoPA(22:5(4Z,7Z,10Z,13Z,16Z)/0:0); NAD; NADH; Oleoyl-CoA; Osbondoyl-CoA; PA(22:5(4Z,7Z,10Z,13Z,16Z)/18:1(9Z)); Phosphate; TG(22:5(4Z,7Z,10Z,13Z,16Z)/18:1(9Z)/18:3(9Z,12Z,15Z)); Water; α-Linolenoyl-CoA

References
PMID 3027100, PMID 3755721, PMID 3015943, PMID 1721057, PMID 16682971, PMID 16141072, PMID 9299423, PMID 14656967, PMID 15367102, PMID 11792863, PMID 11138012, PMID 9789033

Pathway: De Novo Triacylglycerol Biosynthesis TG(22:5(4Z,7Z,10Z,13Z,16Z)/18:1(9Z)/18:3(9Z,12Z,15Z)) (SMP0138567)